One subsystem of 1285585.0 (lanl/friendlyNets), a genome-scale metabolic model of Megasphaera sp. BL7: 12 reactions and 9 genes.
The model file names no subsystems; reactions are grouped by the subsystem or pathway that their identifiers have in BiGG, VMH, KEGG or MetaCyc, so a group may be only a fragment of its pathway.

1. N-acetylmuramate 6-phosphate hydro-lyase (N-acetyl-D-glucosamine 6-phosphate forming), EC 4.2.1.126
   MurNAc 6-phosphate + H2O <=> D-Lactate + H+ + N-Acetyl-D-glucosamine 6-phosphate  (cytosol)
   Genes: EPP17598.1

2. N-Acetyl-D-glucosamine-6-phosphate amidohydrolase, EC 3.5.1.25
   N-Acetyl-D-glucosamine 6-phosphate + H2O <=> Acetate + D-Glucosamine phosphate  (cytosol)
   Genes: EPP15508.1

3. D-Glucosamine 1-phosphate 1,6-phosphomutase, EC 5.4.2.10
   D-Glucosamine1-phosphate <=> D-Glucosamine phosphate  (cytosol)
   Genes: EPP15771.1

4. UDP-N-acetylmuramate:NADP+ oxidoreductase, EC 1.1.1.158, 1.3.1.98
   NADP + UDP-MurNAc <=> UDP-N-acetylglucosamine enolpyruvate + NADPH + H+  (cytosol)
   Genes: EPP15233.1

5. chitobiose N-acetylglucosaminohydrolase, EC 3.2.1.52
   Chitobiose + H2O => 2 N-Acetyl-D-glucosamine  (cytosol)
   Genes: EPP15509.1

6. Acetyl-CoA:D-glucosamine-1-phosphate N-acetyltransferase, EC 2.3.1.157
   D-Glucosamine1-phosphate + Acetyl-CoA => N-Acetyl-D-glucosamine1-phosphate + CoA + H+  (cytosol)
   Genes: EPP15048.1 and EPP15048.1

7. UTP:N-acetyl-alpha-D-glucosamine-1-phosphate uridylyltransferase, EC 2.7.7.23
   UTP + N-Acetyl-D-glucosamine1-phosphate => PPi + UDP-N-acetylglucosamine  (cytosol)
   Genes: EPP15048.1 and EPP15048.1

8. UDP-N-acetyl-D-glucosamine 2-epimerase, EC 3.2.1.183, 5.1.3.14
   H2O + UDP-N-acetylglucosamine => N-Acetyl-D-mannosamine + UDP  (cytosol)
   Genes: EPP17546.1

9. ATP:N-acyl-D-mannosamine 6-phosphotransferase, EC 2.7.1.60
   ATP + N-Acetyl-D-mannosamine => N-Acetylmannosamine 6-phosphate + ADP + H+  (cytosol)
   Genes: EPP15510.1

10. UDP-N-acetyl-D-glucosamine 2-epimerase, EC 5.1.3.14
   UDP-N-acetylglucosamine <=> UDP-N-acetyl-D-mannosamine  (cytosol)
   Genes: EPP17546.1

11. Phosphoenolpyruvate:UDP-N-acetyl-D-glucosamine 1-carboxyvinyl-transferase, EC 2.5.1.7
   UDP-N-acetylglucosamine + Phosphoenolpyruvate => Phosphate + UDP-N-acetylglucosamine enolpyruvate  (cytosol)
   Genes: EPP16102.1

12. UDP-N-acetyl-D-glucosamine 4-epimerase, EC 5.1.3.2, 5.1.3.7
   UDP-N-acetylglucosamine => UDP-N-acetyl-D-galactosamine  (cytosol)

Subsystem: Amino sugar and nucleotide sugar metabolism